Starch and sucrose metabolism in an organism or community that the file does not name
Subsystem of bin24.fa_assembly.RAST.mdl (vicru93/Community-scale-metabolic-modelling-in-AD), a genome-scale metabolic model of an organism or community that the file does not name. It holds 8 reactions and 12 genes.
The model file names no subsystems; reactions are grouped by the subsystem or pathway that their identifiers have in BiGG, VMH, KEGG or MetaCyc, so a group may be only a fragment of its pathway.

1. Maltodextrin glucosidase (maltotriose) (rxn05746_c0), EC 2.4.1.8, 3.2.1.20
   H2O + Amylotriose <-> D-Glucose + Maltose  (cytosol)
   Genes: bin24.fa_assembly.RAST.CDS.1113_mRNA and bin24.fa_assembly.RAST.CDS.1113

2. Amylomaltase (maltotetraose) (rxn08127_c0), EC 2.4.1.25, 2.4.1.8, 4.2.1.131, 3.2.1.20
   Maltose + Maltotetraose <-> D-Glucose + Maltopentaose  (cytosol)
   Genes: bin24.fa_assembly.RAST.CDS.1349_mRNA and bin24.fa_assembly.RAST.CDS.1349

3. Amylomaltase (maltopentaose) (rxn08128_c0), EC 2.4.1.25, 2.4.1.8, 4.2.1.131, 3.2.1.20
   Maltose + Maltopentaose <-> D-Glucose + Maltohexaose  (cytosol)
   Genes: bin24.fa_assembly.RAST.CDS.1349_mRNA and bin24.fa_assembly.RAST.CDS.1349

4. Amylomaltase (maltotriose) (rxn08126_c0), EC 2.4.1.25, 2.4.1.8, 4.2.1.131, 3.2.1.20
   Maltose + Amylotriose <-> D-Glucose + Maltotetraose  (cytosol)
   Genes: bin24.fa_assembly.RAST.CDS.1349_mRNA and bin24.fa_assembly.RAST.CDS.1349

5. cellobiose:phosphate alpha-D-glucosyltransferase (rxn00698_c0), EC 2.4.1.20
   Phosphate + CELB <-> D-Glucose + Glucose-1-phosphate  (cytosol)
   Genes: bin24.fa_assembly.RAST.CDS.249_mRNA and bin24.fa_assembly.RAST.CDS.249

6. ATP:alpha-D-glucose-1-phosphate adenylyltransferase (rxn00695_c0), EC 2.7.7.27
   ATP + Glucose-1-phosphate -> PPi + ADPglucose  (cytosol)
   Genes: bin24.fa_assembly.RAST.CDS.1116 and bin24.fa_assembly.RAST.CDS.1116_mRNA and bin24.fa_assembly.RAST.CDS.1115 and bin24.fa_assembly.RAST.CDS.1115_mRNA

7. maltose glucohydrolase (rxn00022_c0), EC 3.2.1.20
   H2O + Maltose -> 2 D-Glucose  (cytosol)
   Genes: bin24.fa_assembly.RAST.CDS.1113_mRNA and bin24.fa_assembly.RAST.CDS.1113

8. cellobiose glucohydrolase (rxn00222_c0), EC 3.2.1.74, 3.2.1.21
   H2O + CELB -> 2 D-Glucose  (cytosol)
   Genes: bin24.fa_assembly.RAST.CDS.1172 and bin24.fa_assembly.RAST.CDS.1172_mRNA

Genes: bin24.fa_assembly.RAST.CDS.1113_mRNA, bin24.fa_assembly.RAST.CDS.1113, bin24.fa_assembly.RAST.CDS.1349_mRNA, bin24.fa_assembly.RAST.CDS.1349, bin24.fa_assembly.RAST.CDS.1116, bin24.fa_assembly.RAST.CDS.1116_mRNA, bin24.fa_assembly.RAST.CDS.1115, bin24.fa_assembly.RAST.CDS.1115_mRNA, bin24.fa_assembly.RAST.CDS.1172, bin24.fa_assembly.RAST.CDS.1172_mRNA, bin24.fa_assembly.RAST.CDS.249_mRNA, bin24.fa_assembly.RAST.CDS.249